Path2Models BMID000000141599: Steroid biosynthesis
Organism: Ailuropoda melanoleuca
37 reactions and 19 genes.
The model assigns no subsystems; reactions are grouped by the KEGG pathway of their KEGG reaction, so a group may be only a fragment of its pathway. Arrows are two-way because the pipeline did not curate directions.

1. R07486, EC 1.14.21.6, 1.3.3.-
   2 H(+) + 5-dehydroavenasterol ⇌ avenasterol  (intracellular)
   Genes: SC5D
   KEGG R07486

2. delta8,24-Cholestadien-3beta-ol delta7-delta8-isomerase, EC 1.1.1.53, 5.3.3.1, 5.3.3.5
   5alpha-cholesta-7,24-dien-3beta-ol ⇌ zymosterol  (intracellular)
   Genes: EBP
   KEGG R04804

3. R07498, EC 1.3.1.72
   H(+) + zymosterol + NADPH ⇌ 5alpha-cholest-8-en-3beta-ol + NADP(+)  (intracellular)
   Genes: DHCR24
   KEGG R07498

4. Cholesterol:NADP+ delta7-oxidoreductase, EC 1.3.1.21
   H(+) + NADPH + cholesta-5,7-dien-3beta-ol ⇌ cholesterol + NADP(+)  (intracellular)
   Genes: DHCR7
   KEGG R01456

5. Cholesterol:NAD+ delta7-oxidoreductase, EC 1.3.1.21
   H(+) + NADH(2-) + cholesta-5,7-dien-3beta-ol ⇌ cholesterol + NAD(+)  (intracellular)
   Genes: DHCR7
   KEGG R01451

6. cholesterol:NADP+ Delta24-oxidoreductase, EC 1.3.1.72
   H(+) + NADPH + desmosterol ⇌ cholesterol + NADP(+)  (intracellular)
   Genes: DHCR24
   KEGG R01457

7. cholesterol ester acylhydrolase, EC 3.1.1.13
   H2O + cholesterol ester ⇌ cholesterol + fatty acid anion  (intracellular)
   Genes: CEL or LIPA
   KEGG R01462

8. Acyl-CoA:cholesterol O-acyltransferase, EC 2.3.1.26
   cholesterol + acyl-CoA ⇌ CoA + cholesterol ester  (intracellular)
   Genes: SOAT1
   KEGG R01461

9. 5alpha-cholest-7-en-3beta-ol, NADPH:oxygen 5-oxidoreductase, EC 1.14.21.6, 1.3.3.2
   2 H2O + NADP(+) + cholesta-5,7-dien-3beta-ol ⇌ H(+) + dioxygen + NADPH + 5alpha-cholest-7-en-3beta-ol  (intracellular)
   Genes: SC5D
   KEGG R07215

10. 5alpha-cholest-7-en-3beta-ol, NADH:oxygen 5-oxidoreductase, EC 1.14.21.6
   2 H2O + cholesta-5,7-dien-3beta-ol + NAD(+) ⇌ H(+) + NADH(2-) + dioxygen + 5alpha-cholest-7-en-3beta-ol  (intracellular)
   Genes: SC5D
   KEGG R03310

11. 5alpha-Cholest-7-en-3beta-ol delta7-delta8-isomerase, EC 5.3.3.5
   5alpha-cholest-8-en-3beta-ol ⇌ 5alpha-cholest-7-en-3beta-ol  (intracellular)
   Genes: EBP
   KEGG R03353

12. lanosterol D24-reductase, EC 1.3.1.72
   H(+) + NADPH + 5alpha-cholesta-7,24-dien-3beta-ol ⇌ NADP(+) + 5alpha-cholest-7-en-3beta-ol  (intracellular)
   Genes: DHCR24
   KEGG R05703

13. 5alpha-cholest-7-en-3beta-ol, NAD(P)H:oxygen 5-oxidoreductase, EC 1.14.21.6
   H(+) + ergosta-5,7,24(28)-trien-3beta-ol + NADPH ⇌ NADP(+) + episterol  (intracellular)
   Genes: SC5D
   KEGG R07505

14. R07491, EC 1.14.21.6
   episterol ⇌ ergosta-5,7,24(28)-trien-3beta-ol  (intracellular)
   Genes: SC5D
   KEGG R07491

15. R07492, EC 1.3.1.21
   ergosta-5,7,24(28)-trien-3beta-ol ⇌ 24-methylenecholesterol  (intracellular)
   Genes: DHCR7
   KEGG R07492

16. R07493, EC 1.3.1.72
   H(+) + 24-methylenecholesterol + NADPH ⇌ campesterol + NADP(+)  (intracellular)
   Genes: DHCR24
   KEGG R07493

17. R07507, EC 1.3.1.72
   H(+) + NADPH + 7-dehydrodesmosterol ⇌ NADP(+) + cholesta-5,7-dien-3beta-ol  (intracellular)
   Genes: DHCR24
   KEGG R07507

18. R07499, EC 1.3.1.72
   H(+) + NADPH + 14-demethyllanosterol ⇌ NADP(+) + 4,4-dimethyl-5α-cholesta-8-en-3-β-ol  (intracellular)
   Genes: DHCR24
   KEGG R07499

19. R07488, EC 1.3.1.70, 1.3.1.72
   H(+) + isofucosterol + NADPH ⇌ sitosterol + NADP(+)  (intracellular)
   Genes: DHCR24
   KEGG R07488

20. sterol,NADPH:oxygen oxidoreductase (14-methyl cleaving), EC 1.14.13.70
   4 H2O + formate + 3 NADP(+) + 4α-methyl-5α-ergosta-8,14,24(28)-trien-3β-ol ⇌ 2 H(+) + obtusifoliol + 3 dioxygen + 3 NADPH  (intracellular)
   Genes: CYP51A1
   KEGG R05731

21. R07509, EC 1.14.13.72
   4 H2O + 4α-carboxy-4β-methyl-5α-cholesta-8,24-dien-3β-ol + 3 NADP(+) ⇌ 2 H(+) + 3 dioxygen + 3 NADPH + 14-demethyllanosterol  (intracellular)
   Genes: FAXDC2 or MSMO1
   KEGG R07509

22. 4,4-dimethyl-5a-cholesta-8,24-dien-3b-ol:NADP+ D14-oxidoreductase, EC 1.3.1.70
   H(+) + 4,4-dimethyl-5alpha-cholesta-8,14,24-trien-3beta-ol + NADPH ⇌ NADP(+) + 14-demethyllanosterol  (intracellular)
   Genes: TM7SF2
   KEGG R05639

23. R07483, EC 1.3.1.70
   H(+) + NADPH + 4α-methyl-5α-ergosta-8,14,24(28)-trien-3β-ol ⇌ NADP(+) + 4α-methyl-5α-ergosta-8,24-dien-3β-ol  (intracellular)
   Genes: TM7SF2
   KEGG R07483

24. R07484, EC 5.3.3.5
   24-methylidenelophenol ⇌ 4α-methyl-5α-ergosta-8,24-dien-3β-ol  (intracellular)
   Genes: EBP
   KEGG R07484

25. R07494, EC 1.1.1.170
   CO(2) + 3-dehydro-4-methylzymosterol + NADPH ⇌ 4α-carboxy-4β-methyl-5α-cholesta-8,24-dien-3β-ol + NADP(+)  (intracellular)
   Genes: NSDHL
   KEGG R07494

26. lanosterol delta24-reductase, EC 1.3.1.72
   H(+) + lanosterol + NADPH ⇌ 24,25-dihydrolanosterol + NADP(+)  (intracellular)
   Genes: DHCR24
   KEGG R03689

27. Lanosterol,NADPH:oxygen oxidoreductase (14-methyl cleaving), EC 1.14.13.70
   2 H(+) + 3 dioxygen + lanosterol + 3 NADPH ⇌ 4,4-dimethyl-5alpha-cholesta-8,14,24-trien-3beta-ol + 4 H2O + formate + 3 NADP(+)  (intracellular)
   Genes: CYP51A1
   KEGG R05640

28. 4alpha-methylzymosterol:NADP+ 3-oxidoreductase, EC 1.1.1.270
   H(+) + 3-dehydro-4-methylzymosterol + NADPH ⇌ 4alpha-methylzymosterol + NADP(+)  (intracellular)
   Genes: HSD17B7
   KEGG R07495

29. R03611, EC 1.14.13.13, 1.14.13.159
   H2O + NADP(+) + calcidiol ⇌ H(+) + calciol + dioxygen + NADPH  (intracellular)
   Genes: CYP2R1
   KEGG R03611

30. calcidiol,NADPH:oxygen oxidoreductase (1-hydroxylating), EC 1.14.13.13
   H(+) + dioxygen + NADPH + calcidiol ⇌ calcitriol + H2O + NADP(+)  (intracellular)
   Genes: CYP27B1
   KEGG R03610

31. calcitriol,NADPH:oxygen oxidoreductase (24-hydroxylating), EC 1.14.13.126
   H2O + calcitetrol + NADP(+) ⇌ H(+) + calcitriol + dioxygen + NADPH  (intracellular)
   Genes: CYP24A1
   KEGG R09515

32. calcidiol,NADPH:oxygen oxidoreductase (24-hydroxylating), EC 1.14.13.126
   H2O + NADP(+) + (24R)-24,25-dihydroxycalciol ⇌ H(+) + dioxygen + NADPH + calcidiol  (intracellular)
   Genes: CYP24A1
   KEGG R09516

33. squalene,NADPH:oxygen oxidoreductase (2,3-epoxidizing), EC 1.14.13.132, 1.14.99.7
   H(+) + squalene + dioxygen + NADPH ⇌ (S)-2,3-epoxysqualene + H2O + NADP(+)  (intracellular)
   Genes: SQLE
   KEGG R02874

34. (S)-2,3-Epoxysqualene mutase (cyclizing, lanosterol-forming), EC 5.4.99.7
   (S)-2,3-epoxysqualene ⇌ lanosterol  (intracellular)
   Genes: LSS
   KEGG R03199

35. presqualene-diphosphate diphosphate-lyase (reducing, squalene-forming), EC 1.3.1.-, 1.3.1.96, 2.5.1.21
   H(+) + presqualene diphosphate + NADPH ⇌ diphosphate(3-) + squalene + NADP(+)  (intracellular)
   Genes: FDFT1
   KEGG R02872

36. farnesyl-diphosphate:farnesyl-diphosphate farnesyltransferase, EC 2.5.1.-, 2.5.1.103, 2.5.1.21, 2.5.1.96
   2 Farnesyl diphosphate ⇌ diphosphate(3-) + presqualene diphosphate  (intracellular)
   Genes: FDFT1
   KEGG R00702

37. R07487, EC 1.3.1.21
   5-dehydroavenasterol ⇌ isofucosterol  (intracellular)
   Genes: DHCR7
   KEGG R07487